A KEGG organism pathway
Organism: Polaromonas sp. SP1 (Prokaryotes > Bacteria > Betaproteobacteria > Polaromonas)
Derived from the reference map by orthology, which does not show that the pathway is active here.

## Reaction sequence 1
Step 1: D-Glucose 1-phosphate => dTDP-glucose. dTTP + D-Glucose 1-phosphate <=> Diphosphate + dTDP-glucose (R02328, EC 2.7.7.24). Catalysed by glucose-1-phosphate thymidylyltransferase: rfbA (DT070_03685).
Step 2: dTDP-glucose => dTDP-4-oxo-6-deoxy-D-glucose. dTDP-glucose <=> dTDP-4-oxo-6-deoxy-D-glucose + H2O (R06513, EC 4.2.1.46). Catalysed by dTDP-glucose 4,6-dehydratase: rfbB (DT070_03695).
Step 3: dTDP-4-oxo-6-deoxy-D-glucose <=> dTDP-4-dehydro-beta-L-rhamnose (R06514, EC 5.1.3.13). Catalysed by dTDP-4-dehydrorhamnose 3,5-epimerase: rfbC (DT070_03680).
Step 4: dTDP-4-dehydro-beta-L-rhamnose => dTDP-L-rhamnose. dTDP-L-rhamnose + NADP+ <=> dTDP-4-dehydro-beta-L-rhamnose + NADPH + H+ (R02777, EC 1.1.1.133). Catalysed by dTDP-4-dehydrorhamnose reductase: DT070_03485, DT070_03690.

## Further reactions
* 1D-myo-Inositol 3-phosphate => myo-Inositol. 1D-myo-Inositol 3-phosphate + H2O <=> myo-Inositol + Orthophosphate (R01187, EC 3.1.3.25). Catalysed by myo-inositol-1(or 4)-monophosphatase: DT070_13605.
* D-Glucose => D-Glucose 6-phosphate. ATP + D-Glucose <=> ADP + D-Glucose 6-phosphate (R00299, EC 2.7.1.2). Catalysed by glucokinase: DT070_09610.

Name of this pathway: Streptomycin biosynthesis - Polaromonas sp. SP1
KEGG pathway pos00521
Class: Metabolism > Biosynthesis of other secondary metabolites

## Modules complete in this genome
* dTDP-L-Rha biosynthesis, Glc-1P => dTDP-L-Rha (M00793)
